Cardiolipin Biosynthesis CL(i-13:0/i-20:0/i-21:0/i-16:0) (SMP0059793, PW060737)

Organism: Homo sapiens
Category: Disease

Steps
1. NADH + Dihydroxyacetone phosphate + Hydrogen Ion => NAD + Glycerol 3-phosphate; enzyme: Glycerol-3-phosphate dehydrogenase [NAD(+)], cytoplasmic (GPD1)
2. Isotridecanoyl-CoA + Glycerol 3-phosphate => Coenzyme A + LPA(i-13:0/0:0); enzyme: Glycerol-3-phosphate acyltransferase 1, mitochondrial (GPAM)
3. LPA(i-13:0/0:0) + Isoeicosanoyl-CoA => Coenzyme A + PA(i-13:0/i-20:0); enzyme: 1-acyl-sn-glycerol-3-phosphate acyltransferase epsilon (AGPAT5)
4. Cytidine triphosphate + PA(i-13:0/i-20:0) => CDP-DG(i-13:0/i-20:0) + Pyrophosphate; enzyme: Phosphatidate cytidylyltransferase 2 (CDS2); EC 2.7.7.41
5. CDP-DG(i-13:0/i-20:0) + Glycerol 3-phosphate => Cytidine monophosphate + PGP(i-13:0/i-20:0); enzyme: CDP-diacylglycerol--glycerol-3-phosphate 3-phosphatidyltransferase, mitochondrial (PGS1); EC 2.7.8.5
6. Water + PGP(i-13:0/i-20:0) => PG(i-13:0/i-20:0) + Phosphate; enzyme: Phosphatidylglycerophosphatase and protein-tyrosine phosphatase 1 (PTPMT1)
7. PG(i-13:0/i-20:0) + CDP-DG(i-21:0/i-16:0) => CL(i-13:0/i-20:0/i-21:0/i-16:0) + Cytidine monophosphate; enzyme: Cardiolipin synthase (CRLS1)

Linked pathways
Glycolysis via Dihydroxyacetone phosphate

Proteins
Phosphatidate cytidylyltransferase 2 (CDS2, O95674); Cardiolipin synthase (CRLS1, Q9UJA2); CDP-diacylglycerol--glycerol-3-phosphate 3-phosphatidyltransferase, mitochondrial (PGS1, Q32NB8); Glycerol-3-phosphate acyltransferase 1, mitochondrial (GPAM, Q9HCL2); Glycerol-3-phosphate dehydrogenase [NAD(+)], cytoplasmic (GPD1, P21695); Phosphatidylglycerophosphatase and protein-tyrosine phosphatase 1 (PTPMT1, Q8WUK0); 1-acyl-sn-glycerol-3-phosphate acyltransferase epsilon (AGPAT5, Q9NUQ2)

Metabolites
CDP-DG(i-13:0/i-20:0); CDP-DG(i-21:0/i-16:0); CL(i-13:0/i-20:0/i-21:0/i-16:0); Coenzyme A; Cytidine monophosphate; Cytidine triphosphate; Dihydroxyacetone phosphate; Glycerol 3-phosphate; Hydrogen Ion; Isoeicosanoyl-CoA; Isotridecanoyl-CoA; LPA(i-13:0/0:0); NAD; NADH; PA(i-13:0/i-20:0); PG(i-13:0/i-20:0); PGP(i-13:0/i-20:0); Phosphate; Pyrophosphate; Water

Description
Cardiolipin (CL) is an important component of the inner mitochondrial membrane where it constitutes about 20% of the total lipid composition. It is essential for the optimal function of numerous enzymes that are involved in mitochondrial energy metabolism. (Wikipedia) Cardiolipin biosynthesis occurs mainly in the mitochondria, but there also exists an alternative synthesis route for CDP-diacylglycerol that takes place in the endoplasmic reticulum. This second route may supplement this pathway. All membrane-localized enzymes are coloured dark green in the image. First, dihydroxyacetone phosphate (or glycerone phosphate) from glycolysis is used by the cytosolic enzyme glycerol-3-phosphate dehydrogenase [NAD(+)] to synthesize sn-glycerol 3-phosphate. Second, the mitochondrial outer membrane enzyme glycerol-3-phosphate acyltransferase esterifies an acyl-group to the sn-1 position of sn-glycerol 3-phosphate to form 1-acyl-sn-glycerol 3-phosphate (lysophosphatidic acid or LPA). Third, the enzyme 1-acyl-sn-glycerol-3-phosphate acyltransferase converts LPA into phosphatidic acid (PA or 1,2-diacyl-sn-glycerol 3-phosphate) by esterifying an acyl-group to the sn-2 position of the glycerol backbone. PA is then transferred to the inner mitochondrial membrane to continue cardiolipin synthesis. Fourth, magnesium-dependent phosphatidate cytidylyltransferase catalyzes the conversion of PA into CDP-diacylglycerol. Fifth, CDP-diacylglycerol--glycerol-3-phosphate 3-phosphatidyltransferase synthesizes phosphatidylglycerophosphate (PGP). Sixth, phosphatidylglycerophosphatase and protein-tyrosine phosphatase dephosphorylates PGP to form phosphatidylglycerol (PG). Last, cardiolipin synthase catalyzes the synthesis of cardiolipin by transferring a phosphatidyl group from a second CDP-diacylglycerol to PG. It requires a divalent metal cation cofactor. Newly synthesized cardiolipins undergo remodeling, a process carried out by the enzyme tafazzin. A mutated tafazzin gene disrupts this post-synthetic remodeling and causes Barth syndrome (BTHS), an X-linked human disease (PMID: 16973164). BTHS patients seem to lack acyl specificity and consequently, many potential cardiolipin species can exist (PMID: 16226238).

References
PMID 16678169, PMID 21173190, PMID 22409430, PMID 18238778, PMID 16460752, PMID 24549054, PMID 7772607, PMID 14702039, PMID 17974005